1238993.3 (emmamglass/PATHGENN): genome-scale metabolic model of Mycoplasmoides pneumoniae M129-B7
File 1238993.3.sbml in the GitHub repository emmamglass/PATHGENN.

The model has 464 reactions, 537 metabolites and 147 genes. Metabolites by compartment: cytosol 486, extracellular 51.
The model file names no subsystems; reactions are grouped by the subsystem or pathway that their identifiers have in BiGG, VMH, KEGG or MetaCyc, so a group may be only a fragment of its pathway.

Subsystems (reactions, genes):
- Reactions with no subsystem: 63, 20
- Exchange and demand reactions: 52, 0
- Transport: 46, 0
- Pyrimidine metabolism: 45, 18
- Purine metabolism: 41, 20
- Glycolysis / Gluconeogenesis: 19, 16
- One carbon pool by folate: 10, 6
- Nicotinate and nicotinamide metabolism: 10, 8
- Drug metabolism - other enzymes: 8, 5
- Fructose and mannose metabolism: 7, 10
- Arginine and proline metabolism: 7, 6
- Fatty acid elongation: 7, 1
- Glycine, serine and threonine metabolism: 6, 5
- Pentose phosphate pathway: 6, 5
- Phenylalanine metabolism: 6, 5
- Galactose metabolism: 6, 3
- Pantothenate and CoA biosynthesis: 6, 1
- Methane metabolism: 5, 6
- Cysteine and methionine metabolism: 5, 3
- Glycerolipid metabolism: 5, 3
- Glycerophospholipid metabolism: 5, 5
- Pentose and glucuronate interconversions: 4, 4
- Lysine biosynthesis: 4, 1
- Porphyrin and chlorophyll metabolism: 3, 2
- Drug metabolism - cytochrome P450: 3, 1
- Propanoate metabolism: 3, 3
- Pyruvate metabolism: 3, 3
- Riboflavin metabolism: 3, 5
- Selenocompound metabolism: 3, 6
- Valine, leucine and isoleucine degradation: 3, 1
- Thiamine metabolism: 3, 3
- Glutathione metabolism: 3, 2
- Aminoacyl-tRNA biosynthesis: 2, 3
- Chloroalkane and chloroalkene degradation: 2, 2
- Naphthalene degradation: 2, 1
- Fatty Acid Degradation: 2, 2
- Tyrosine metabolism: 2, 1
- Glyoxylate and dicarboxylate metabolism: 2, 1
- Ubiquinone and other terpenoid-quinone biosynthesis: 2, 2
- Phenylalanine, tyrosine and tryptophan biosynthesis: 2, 2
- Carbon fixation in photosynthetic organisms: 2, 2
- Taurine and hypotaurine metabolism: 2, 2
- Alanine, aspartate and glutamate metabolism: 2, 1
- Lipoic acid metabolism: 2, 1
- Citrate cycle (TCA cycle): 2, 1
- Sulfur metabolism: 2, 2
- nitrogen fixation II (flavodoxin): 2, 0
- archaetidylserine and archaetidylethanolamine biosynthesis: 2, 0
- Ascorbate and aldarate metabolism: 1, 3
- Metabolism of xenobiotics by cytochrome P450: 1, 1
- Retinol metabolism: 1, 1
- pyruvate fermentation to acetate and lactate I: 1, 4
- superpathway of cytosolic glycolysis (plants), pyruvate dehydrogenase and TCA cycle: 1, 1
- Biosynthesis of ansamycins: 1, 1
- molybdenum cofactor biosynthesis: 1, 2
- Terpenoid backbone biosynthesis: 1, 1
- Starch and sucrose metabolism: 1, 1
- beta-Alanine metabolism: 1, 1
- unsaturated, even numbered fatty acid beta-oxidation: 1, 1
- Nitrogen metabolism: 1, 2
- Styrene degradation: 1, 1
- Tryptophan metabolism: 1, 1
- Aminobenzoate degradation: 1, 1
- Vitamin B6 metabolism: 1, 1
- Sphingolipid metabolism: 1, 1
- glycerol degradation V: 1, 1
- Peptidoglycan biosynthesis: 1, 1
- N-Glycan biosynthesis: 1, 1
- formaldehyde assimilation I (serine pathway): 1, 0
- Valine, leucine and isoleucine biosynthesis: 1, 0
- 4-aminophenol degradation: 1, 0
- L-lysine degradation IX: 1, 0
- superpathway of phospholipid biosynthesis I (bacteria): 1, 0
- nitrite-dependent anaerobic methane oxidation: 1, 0
- L-lysine degradation XI (mammalian): 1, 0
- Bisphenol degradation: 1, 0
- L-methionine biosynthesis IV (archaea): 1, 0
- oxalate degradation I: 1, 0
- hydrogen production I: 1, 0
- iron reduction and absorption: 1, 0

Biomass reaction Biomass Reaction: 0.4 Protein biosynthesis + 0.15 RNA transcription + 0.05 DNA replication + 0.05 Lipid + 0.2 Cofactor Pool + 20 H2O + 20 ATP => Biomass + 20 ADP + 20 Phosphate